Cardiolipin Biosynthesis CL(18:1(9Z)/18:0/22:5(7Z,10Z,13Z,16Z,19Z)/18:0) (SMP0094445, PW095466)

Organism: Rattus norvegicus
Category: Metabolic

Summary
Cardiolipin (CL) is an important component of the inner mitochondrial membrane where it constitutes about 20% of the total lipid composition. It is essential for the optimal function of numerous enzymes that are involved in mitochondrial energy metabolism (Wikipedia). Cardiolipin biosynthesis occurs mainly in the mitochondria, but there also exists an alternative synthesis route for CDP-diacylglycerol that takes place in the endoplasmic reticulum. This second route may supplement this pathway. All membrane-localized enzymes are coloured dark green in the image. First, dihydroxyacetone phosphate (or glycerone phosphate) from glycolysis is used by the cytosolic enzyme glycerol-3-phosphate dehydrogenase [NAD(+)] to synthesize sn-glycerol 3-phosphate. Second, the mitochondrial outer membrane enzyme glycerol-3-phosphate acyltransferase esterifies an acyl-group to the sn-1 position of sn-glycerol 3-phosphate to form 1-acyl-sn-glycerol 3-phosphate (lysophosphatidic acid or LPA). Third, the enzyme 1-acyl-sn-glycerol-3-phosphate acyltransferase converts LPA into phosphatidic acid (PA or 1,2-diacyl-sn-glycerol 3-phosphate) by esterifying an acyl-group to the sn-2 position of the glycerol backbone. PA is then transferred to the inner mitochondrial membrane to continue cardiolipin synthesis. Fourth, magnesium-dependent phosphatidate cytidylyltransferase catalyzes the conversion of PA into CDP-diacylglycerol. Fifth, CDP-diacylglycerol--glycerol-3-phosphate 3-phosphatidyltransferase synthesizes phosphatidylglycerophosphate (PGP). Sixth, phosphatidylglycerophosphatase and protein-tyrosine phosphatase dephosphorylates PGP to form phosphatidylglycerol (PG). Last, cardiolipin synthase catalyzes the synthesis of cardiolipin by transferring a phosphatidyl group from a second CDP-diacylglycerol to PG. It requires a divalent metal cation cofactor.

Reactions
1. NADH + Dihydroxyacetone phosphate + Hydrogen Ion => NAD + Glycerol 3-phosphate; enzyme: Glycerol-3-phosphate dehydrogenase [NAD(+)], cytoplasmic (Gpd1l)
2. Oleoyl-CoA + Glycerol 3-phosphate => Coenzyme A + LPA(18:1(9Z)/0:0); enzyme: Glycerol-3-phosphate acyltransferase 2, mitochondrial (Gpat2)
3. LPA(18:1(9Z)/0:0) + Stearoyl-CoA => Coenzyme A + PA(18:1(9Z)/18:0); enzyme: 1-acylglycerol-3-phosphate O-acyltransferase 1
4. Transport: PA(18:1(9Z)/18:0) [Mitochondrial Outer Membrane] => PA(18:1(9Z)/18:0) [Mitochondrial Inner Membrane]
5. Cytidine triphosphate + PA(18:1(9Z)/18:0) => CDP-DG(18:1(9Z)/18:0) + Pyrophosphate; enzyme: Phosphatidate cytidylyltransferase (Cds2); EC 2.7.7.41
6. CDP-DG(18:1(9Z)/18:0) + Glycerol 3-phosphate => Cytidine monophosphate + PGP(18:1(9Z)/18:0); enzyme: CDP-diacylglycerol--glycerol-3-phosphate 3-phosphatidyltransferase (Pgs1); EC 2.7.8.5
7. Water + PGP(18:1(9Z)/18:0) => PG(18:1(9Z)/18:0) + Phosphate; enzyme: Phosphatidylglycerophosphatase and protein-tyrosine phosphatase 1 (Ptpmt1)
8. CDP-DG(22:5(7Z,10Z,13Z,16Z,19Z)/18:0) + PG(18:1(9Z)/18:0) => Cytidine monophosphate + CL(18:1(9Z)/18:0/22:5(7Z,10Z,13Z,16Z,19Z)/18:0); enzyme: Cardiolipin synthase (CMP-forming) (Crls1)

Linked pathways
Glycolysis via Dihydroxyacetone phosphate

Proteins
Phosphatidate cytidylyltransferase (Cds2, G3V8W2); Phosphatidylglycerophosphatase and protein-tyrosine phosphatase 1 (Ptpmt1, G3V7B6); CDP-diacylglycerol--glycerol-3-phosphate 3-phosphatidyltransferase (Pgs1, D4A5W8); Cardiolipin synthase (CMP-forming) (Crls1, Q5U2V5); Glycerol-3-phosphate dehydrogenase [NAD(+)] (Gpd1l, D3ZAP9); Glycerol-3-phosphate acyltransferase 2, mitochondrial (Gpat2, D3ZI76); 1-acylglycerol-3-phosphate O-acyltransferase 1

Metabolites
CDP-DG(18:1(9Z)/18:0); CDP-DG(22:5(7Z,10Z,13Z,16Z,19Z)/18:0); CL(18:1(9Z)/18:0/22:5(7Z,10Z,13Z,16Z,19Z)/18:0); Coenzyme A; Cytidine monophosphate; Cytidine triphosphate; Dihydroxyacetone phosphate; Glycerol 3-phosphate; Hydrogen Ion; LPA(18:1(9Z)/0:0); NAD; NADH; Oleoyl-CoA; PA(18:1(9Z)/18:0); PG(18:1(9Z)/18:0); PGP(18:1(9Z)/18:0); Phosphate; Pyrophosphate; Stearoyl-CoA; Water